Cardiolipin Biosynthesis CL(10:0/i-19:0/i-19:0/i-24:0) (SMP0182260)

Organism: Homo sapiens
Category: Metabolite Pathway / Metabolic

Description:
Cardiolipin (CL) is an important component of the inner mitochondrial membrane where it constitutes about 20% of the total lipid composition. It is essential for the optimal function of numerous enzymes that are involved in mitochondrial energy metabolism (Wikipedia). Cardiolipin biosynthesis occurs mainly in the mitochondria, but there also exists an alternative synthesis route for CDP-diacylglycerol that takes place in the endoplasmic reticulum. This second route may supplement this pathway. All membrane-localized enzymes are coloured dark green in the image. First, dihydroxyacetone phosphate (or glycerone phosphate) from glycolysis is used by the cytosolic enzyme glycerol-3-phosphate dehydrogenase [NAD(+)] to synthesize sn-glycerol 3-phosphate. Second, the mitochondrial outer membrane enzyme glycerol-3-phosphate acyltransferase esterifies an acyl-group to the sn-1 position of sn-glycerol 3-phosphate to form 1-acyl-sn-glycerol 3-phosphate (lysophosphatidic acid or LPA). Third, the enzyme 1-acyl-sn-glycerol-3-phosphate acyltransferase converts LPA into phosphatidic acid (PA or 1,2-diacyl-sn-glycerol 3-phosphate) by esterifying an acyl-group to the sn-2 position of the glycerol backbone. PA is then transferred to the inner mitochondrial membrane to continue cardiolipin synthesis. Fourth, magnesium-dependent phosphatidate cytidylyltransferase catalyzes the conversion of PA into CDP-diacylglycerol. Fifth, CDP-diacylglycerol--glycerol-3-phosphate 3-phosphatidyltransferase synthesizes phosphatidylglycerophosphate (PGP). Sixth, phosphatidylglycerophosphatase and protein-tyrosine phosphatase dephosphorylates PGP to form phosphatidylglycerol (PG). Last, cardiolipin synthase catalyzes the synthesis of cardiolipin by transferring a phosphatidyl group from a second CDP-diacylglycerol to PG. It requires a divalent metal cation cofactor.

Reactions among these elements:
1. Dihydroxyacetone phosphate + NADH => Glycerol 3-phosphate + NAD; catalysed by Glycerol-3-phosphate dehydrogenase [NAD(+)], cytoplasmic (GPD1)
2. Decanoyl-CoA + Glycerol 3-phosphate => Coenzyme A + LysoPA(10:0/0:0); catalysed by Glycerol-3-phosphate acyltransferase (GPAM), glycerol-3-phosphate acyltransferase
3. LysoPA(10:0/0:0) + Isononadecanoyl-CoA => Coenzyme A + PA(10:0/i-19:0); catalysed by 1-Acyl-sn-glycerol-3-phosphate acyltransferase epsilon

Proteins:
Glycerol-3-phosphate dehydrogenase [NAD(+)], cytoplasmic (GPD1, P21695); 1-Acyl-sn-glycerol-3-phosphate acyltransferase epsilon (AGPAT5, Q9NUQ2); Phosphatidate cytidylyltransferase 2 (CDS2, O95674); CDP-diacylglycerol--glycerol-3-phosphate 3-phosphatidyltransferase, mitochondrial (PGS1, Q32NB8); Phosphatidylglycerophosphatase and protein-tyrosine phosphatase 1 (PTPMT1, Q8WUK0); Cardiolipin synthase (CRLS1, Q9UJA2); Glycerol-3-phosphate acyltransferase

Genes in the diagram:
GPAM

Metabolites:
CDP-DG(i-19:0/i-24:0); Coenzyme A; Cytidine monophosphate; Cytidine triphosphate; Decanoyl-CoA; Dihydroxyacetone phosphate; Glycerol 3-phosphate; Hydrogen Ion; Isononadecanoyl-CoA; LysoPA(10:0/0:0); NAD; NADH; PA(10:0/i-19:0); PG(16:0/16:0); PGP(10:0/i-19:0); Phosphate; Pyrophosphate; Water

References:
PMID 16678169, PMID 21173190, PMID 22409430, PMID 16460752, PMID 24549054, PMID 7772607, PMID 14702039, PMID 17974005